Transport, Endoplasmic Reticular in Saccharomyces cerevisiae S288C
Subsystem of Saccharomyces cerevisiae S288c (matthiaskoenig/cy3sbml), a genome-scale metabolic model of Saccharomyces cerevisiae S288C. It holds 10 reactions.
The model file names no subsystems; reactions are grouped by the subsystem or pathway that their identifiers have in BiGG, VMH, KEGG or MetaCyc, so a group may be only a fragment of its pathway.

- 6-phospho-D-glucono-1,5-lactone [cytosol] <-> 6-phospho-D-glucono-1,5-lactone [endoplasmic reticulum]. R 6 phospho D glucono 1 5 lactone endoplasmic reticular transport via - diffusion, no gene assigned.
- H+ [cytosol] + M Dolichol phosphate - [cytosol] <-> H+ [endoplasmic reticulum] + M Dolichol phosphate - [endoplasmic reticulum]. R dolichol phosphate endoplasmic reticular transport via proton - symport, no gene assigned.
- M Ergosterol - [endoplasmic reticulum] <-> M Ergosterol - [cytosol]. R ergosterol endoplasmic reticular - transport, no gene assigned.
- M Ergosta 5 7 22 24-28-tetraen 3beta ol - [cytosol] <-> M Ergosta 5 7 22 24-28-tetraen 3beta ol - [endoplasmic reticulum]. R Ergosta 5 6 22 24-28-tetraen 3beta ol endoplamic reticular - transport, no gene assigned.
- D-Glucose 6-phosphate [cytosol] <-> D-Glucose 6-phosphate [endoplasmic reticulum]. R glucose 6 phosphate endoplasmic reticular transport via - diffusion, no gene assigned.
- H2O [cytosol] <-> H2O [endoplasmic reticulum]. R H2O endoplasmic reticulum - transport, no gene assigned.
- M Mannan - [cytosol] <-> M Mannan - [endoplasmic reticulum]. R mannan endoplasmic reticulum transport via - diffusion, no gene assigned.
- O2 [cytosol] <-> O2 [endoplasmic reticulum]. R O2-transport-endoplasmic - reticulum, no gene assigned.
- M-S-Squalene 2 3 epoxide - [endoplasmic reticulum] <-> M-S-Squalene 2 3 epoxide - [cytosol]. R Squalene 2 3 epoxide endoplamic reticular - transport, no gene assigned.
- M Squalene - [cytosol] <-> M Squalene - [endoplasmic reticulum]. R squalene endoplamic reticular - transport, no gene assigned.